One subsystem of AGORA2 Enterococcus faecium E1392, a genome-scale metabolic model of Enterococcus faecium E1392, version 2.01: 8 reactions and 4 genes.

1. arabinotriose arabinosidase, EC 3.2.1.55
   Arabinotriose + 2 H2O => 3 L-arabinose  (extracellular space)
   Genes: OI1_RS19615 or OI1_RS19640

2. Beta-2-1 fructan degradation, extracellular, EC 3.2.1.65
   2 H2O + Kestose (2 fru, 1 glc inulin-type fructo-oligosaccharide) => 2 D-Fructose + D-glucose  (extracellular space)

3. Beta-2-1 fructan degradation, extracellular, EC 3.2.1.65
   4 H2O + Kestopentaose (4 fru, 1 glc inulin-type fructo-oligosaccharide) => 4 D-Fructose + D-glucose  (extracellular space)

4. Beta-2-1 fructan degradation, extracellular, EC 3.2.1.65
   3 H2O + Kestotetraose (3 fru, 1 glc inulin-type fructo-oligosaccharide) => 3 D-Fructose + D-glucose  (extracellular space)

5. a-galactosidase (stachyose), EC 3.2.1.22
   H2O + Stachyose <=> D-Galactose + Raffinose  (cytosol)
   Genes: OI1_RS09845

6. Raffinose galactohydrolase, EC 3.2.1.22
   H2O + Raffinose => D-Galactose + Sucrose  (cytosol)
   Genes: OI1_RS09845

7. raffinose hydrolyzing enzyme, EC 3.2.1.26
   H2O + Raffinose => D-Fructose + Melibiose  (cytosol)
   Genes: OI1_RS13030

8. a-galactosidase (melibiose), EC 3.2.1.22
   H2O + Melibiose => D-Galactose + D-glucose  (cytosol)
   Genes: OI1_RS09845

Subsystem: Plant polysaccharide degradation